bin.2 (chinnyy/Gapseq_sponge_MAGs): formaldehyde assimilation III (dihydroxyacetone cycle)
Organism: an organism or community that the file does not name
4 reactions and 1 gene.

1. D-fructose-1,6-bisphosphate D-glyceraldehyde-3-phosphate-lyase (glycerone-phosphate-forming), EC 4.1.2.13, 4.1.2.7
   D-fructose-1,6-bisphosphate <-> Glycerone-phosphate + Glyceraldehyde3-phosphate  (cytosol)
   Genes: contig_16_1488270_1489250

2. Sedoheptulose 1,7-bisphosphate D-glyceraldehyde-3-phosphate-lyase, EC 4.1.2.13, 4.1.2.7
   Sedoheptulose 1,7-bisphosphate <-> Glycerone-phosphate + D-Erythrose4-phosphate  (cytosol)
   Genes: contig_16_1488270_1489250

3. D-Fructose 1-phosphate D-glyceraldehyde-3-phosphate-lyase, EC 4.1.2.13, 4.1.2.7
   D-fructose-1-phosphate <-> Glycerone-phosphate + D-Glyceraldehyde  (cytosol)
   Genes: contig_16_1488270_1489250

4. beta-D-fructose-1,6-bisphosphate D-glyceraldehyde-3-phosphate-lyase (glycerone-phosphate-forming), EC 4.1.2.13, 4.1.2.7
   1,6-di-O-phosphonato-beta-D-fructofuranose <-> Glycerone-phosphate + Glyceraldehyde3-phosphate  (cytosol)
   Genes: contig_16_1488270_1489250